Path2Models BMID000000141697: Glycolysis / Gluconeogenesis
Organism: Blattabacterium sp. (Mastotermes darwiniensis) str. MADAR
19 reactions and 17 genes.
The model assigns no subsystems; reactions are grouped by the KEGG pathway of their KEGG reaction, so a group may be only a fragment of its pathway. Arrows are two-way because the pipeline did not curate directions.

reaction | equation | compartment | EC | gene rule | PMID
MNXR2184_i: D-fructose-1,6-bisphosphate D-glyceraldehyde-3-phosphate-lyase (glycerone-phosphate-forming) | D-fructofuranose 1,6-bisphosphate(4-) <=> D-glyceraldehyde 3-phosphate + glycerone phosphate | intracellular | 4.1.2.13 | MADAR_200 | -
MNXR2549_i: D-glyceraldehyde-3-phosphate:NAD+ oxidoreductase (phosphorylating) | H(+) + NADH(2-) + 3-phosphonato-D-glyceroyl phosphate(4-) <=> D-glyceraldehyde 3-phosphate + NAD(+) + phosphate | intracellular | 1.2.1.12, 1.2.1.13, 1.2.1.59 | MADAR_562 | -
MNXR5115_i: D-glyceraldehyde-3-phosphate aldose-ketose-isomerase | glycerone phosphate <=> D-glyceraldehyde 3-phosphate | intracellular | 5.3.1.1 | MADAR_508 | -
MNXR2550_i: D-glyceraldehyde-3-phosphate:NADP+ oxidoreductase (phosphorylating) | H(+) + 3-phosphonato-D-glyceroyl phosphate(4-) + NADPH <=> NADP(+) + D-glyceraldehyde 3-phosphate + phosphate | intracellular | 1.2.1.13, 1.2.1.59 | MADAR_562 | -
MNXR60456_i: enzyme N6-(dihydrolipoyl)lysine:NAD+ oxidoreductase | H(+) + NADH(2-) + Enzyme N6-(lipoyl)lysine <=> dihydrolipoylprotein + NAD(+) | intracellular | 1.8.1.4 | MADAR_399 or MADAR_464 or MADAR_005 or MADAR_041 or MADAR_042 or MADAR_170 or MADAR_513 or MADAR_514 | -
MNXR15075_i: acetyl-CoA:enzyme N6-(dihydrolipoyl)lysine S-acetyltransferase | dihydrolipoylprotein + acetyl-CoA(4-) <=> CoA + [Dihydrolipoyllysine-residue acetyltransferase] S-acetyldihydrolipoyllysine | intracellular | 2.3.1.12 | MADAR_514 or MADAR_170 or MADAR_399 or MADAR_464 or MADAR_513 | -
MNXR59470_i: R03270 | H(+) + [Dihydrolipoyllysine-residue acetyltransferase] S-acetyldihydrolipoyllysine + Thiamine diphosphate <=> 2-Hydroxyethyl-ThPP + Enzyme N6-(lipoyl)lysine | intracellular | 1.2.4.1 | MADAR_170 or MADAR_513 or MADAR_399 or MADAR_464 or MADAR_514 | -
MNXR59103_i: pyruvate:thiamin diphosphate acetaldehydetransferase (decarboxylating) | H(+) + H(+) + pyruvate + Thiamine diphosphate <=> CO(2) + 2-Hydroxyethyl-ThPP | intracellular | 1.2.4.1, 2.2.1.6, 4.1.1.1 | MADAR_170 or MADAR_513 or MADAR_399 or MADAR_464 or MADAR_514 | -
MNXR4383_i: ATP:oxaloacetate carboxy-lyase (transphosphorylating;phosphoenolpyruvate-forming) | CO(2) + ADP + phosphoenolpyruvate <=> ATP + oxaloacetate | intracellular | 4.1.1.49 | MADAR_535 | -
MNXR55831_i: GTP:oxaloacetate carboxy-lyase (adding GTP;phosphoenolpyruvate-forming) | H(+) + oxaloacetate + GTP <=> CO(2) + GDP(2-) + phosphoenolpyruvate | intracellular | 4.1.1.32 | MADAR_535 | -
MNXR56605_i: pyruvate:ferredoxin 2-oxidoreductase (CoA-acetylating) | H(+) + CO(2) + reduced ferredoxin + acetyl-CoA(4-) <=> CoA + oxidized ferredoxin + pyruvate | intracellular | 1.2.7.-, 1.2.7.1 | MADAR_170 or MADAR_399 or MADAR_464 or MADAR_513 or MADAR_514 | -
MNXR4545_i: ATP:pyruvate 2-O-phosphotransferase | pyruvate + ATP <=> H(+) + ADP + phosphoenolpyruvate | intracellular | 2.7.1.40 | MADAR_177 | -
MNXR1898_i: 2-phospho-D-glycerate hydro-lyase (phosphoenolpyruvate-forming) | H2O + phosphoenolpyruvate <=> 2-phospho-D-glycerate | intracellular | 4.2.1.11 | MADAR_351 | -
MNXR4195_i: 2-Phospho-D-glycerate 2,3-phosphomutase | 3-phospho-D-glycerate <=> 2-phospho-D-glycerate | intracellular | 5.4.2.1, 5.4.2.4 | MADAR_384 | -
MNXR57656_i: ITP:oxaloacetate carboxy-lyase (adding ITP; phosphoenolpyruvate-forming) | H(+) + CO(2) + phosphoenolpyruvate + IDP <=> ITP(3-) + oxaloacetate | intracellular | 4.1.1.32, 4.1.1.49 | MADAR_535 | -
MNXR39683_i: D-Fructose-1,6-bisphosphate 1-phosphohydrolase | H2O + D-fructofuranose 1,6-bisphosphate(4-) <=> beta-D-fructofuranose 6-phosphate(2-) + phosphate | intracellular | 3.1.3.11 | MADAR_231 | -
MNXR39694_i: ATP:D-fructose-6-phosphate 1-phosphotransferase | H(+) + D-fructofuranose 1,6-bisphosphate(4-) + ADP <=> ATP + beta-D-fructofuranose 6-phosphate(2-) | intracellular | 2.7.1.11 | MADAR_231 | -
MNXR39702_i: ADP:D-fructose-6-phosphate 1-phosphotransferase | H(+) + AMP + D-fructofuranose 1,6-bisphosphate(4-) <=> ADP + beta-D-fructofuranose 6-phosphate(2-) | intracellular | 2.7.1.146 | MADAR_231 | -
MNXR4189_i: ATP:3-phospho-D-glycerate 1-phosphotransferase | 3-phosphonato-D-glyceroyl phosphate(4-) + ADP <=> 3-phospho-D-glycerate + ATP | intracellular | 2.7.2.3 | MADAR_323 | -